Glutathione metabolism in Brachybacterium paraconglomeratum LC44
Subsystem of AGORA 1.03 Brachybacterium paraconglomeratum LC44, a genome-scale metabolic model of Brachybacterium paraconglomeratum LC44. It holds 3 reactions and 7 genes.

1. Alanyl Aminopeptidase (Cys-Gly) (AMPTASECG), EC 3.4.11.1, 3.4.11.2, 3.4.11.23
   L-cysteinylglycine + H2O => L-cysteine + Glycine  (cytosol)
   Genes: (g.23654.CDS.1294 or g.23654.CDS.1305 or g.23654.CDS.2520) or g.23654.CDS.2793 or g.23654.CDS.2471

2. Gamma-glutamyltransferase (GGTA)
   L-cysteinylglycine + L-glutamate(1-) => Reduced glutathione + H2O  (cytosol)
   Genes: unknown gene

3. Glutathione Peroxidase (GTHP)
   2 Reduced glutathione + Hydrogen peroxide => Oxidized glutathione + 2 H2O  (cytosol)
   Genes: (g.23654.CDS.3044 or g.23654.CDS.85) or (g.23654.CDS.3044 or g.23654.CDS.85)

Genes: g.23654.CDS.1294, g.23654.CDS.1305, g.23654.CDS.2520, g.23654.CDS.2793, g.23654.CDS.2471, g.23654.CDS.3044, g.23654.CDS.85